AGORA2 Escherichia coli KTE87: Drug metabolism
Organism: Escherichia coli KTE87
182 reactions and 4 genes.

1. 1-hydroxy S-ibuprofen beta-glucuronidase (1HIBUP_S_GLCAASE)
   1-hydroxy S-ibuprofen-glucuronide + H2O => 1-hydroxy S-ibuprofen + D-glucuronate + H+  (cytosol)
   Genes: 1182692.3.2158_56.peg

2. 1-OH-midazolam-glucuronide beta-glucuronidase (1HMDGLUC_GLCAASE)
   1-OH-midazolam-glucuronide + H2O => 1-OH-midazolam + D-glucuronate  (cytosol)
   Genes: 1182692.3.2158_56.peg

3. 2-hydroxy-atorvastatin-acyl-glucuronide beta-glucuronidase (2HATVACIDGLUC_GLCAASE)
   2-hydroxy-atorvastatin-acyl-glucuronide + H2O => 2-hydroxy-atorvastatin-acid / ortho-hydroxy-atorvastatin acid + D-glucuronate + H+  (cytosol)
   Genes: 1182692.3.2158_56.peg

4. 2-hydroxy-atorvastatin-lactone-glucuronide beta-glucuronidase (2HATVLACGLUC_GLCAASE)
   2-hydroxy-atorvastatin-lactone-glucuronide + H2O => 2-hydroxy-atorvastatin-lactone / ortho-hydroxy-atorvastatin lactone + D-glucuronate  (cytosol)
   Genes: 1182692.3.2158_56.peg

5. 2-hydroxy-S-ibuprofen beta-glucuronidase (2HIBUP_S_GLCAASE)
   2-hydroxy S-ibuprofen-glucuronide + H2O => 2-hydroxy-S-ibuprofen + D-glucuronate + H+  (cytosol)
   Genes: 1182692.3.2158_56.peg

6. 2-Hydroxy Carbamazepine Glucuronide beta-glucuronidase (2OH_CBZ_GLC_GLCAASE)
   2-Hydroxy Carbamazepine Glucuronide + H2O => 2-Hydroxycarbamazepine + D-glucuronate  (cytosol)
   Genes: 1182692.3.2158_56.peg

7. 2-Hydroxymetronidazole Glucuronide beta-glucuronidase (2OH_MTZ_GLC_GLCAASE)
   2-Hydroxymetronidazole Glucuronide + H2O => 2-Hydroxymetronidazole + D-glucuronate  (cytosol)
   Genes: 1182692.3.2158_56.peg

8. 3-hydroxy S-ibuprofen beta-glucuronidase (3HIBUP_S_GLCAASE)
   3-hydroxy S-ibuprofen-glucuronide + H2O => 3-hydroxy S-ibuprofen + D-glucuronate + H+  (cytosol)
   Genes: 1182692.3.2158_56.peg

9. 3-Hydroxy Carbamazepine Glucuronide beta-glucuronidase (3OH_CBZ_GLC_GLCAASE)
   3-Hydroxy Carbamazepine Glucuronide + H2O => 3-Hydroxycarbamazepine + D-glucuronate  (cytosol)
   Genes: 1182692.3.2158_56.peg

10. 3-Hydroxydesloratadine Glucuronide beta-glucuronidase (3OH_DLOR_GLC_GLCAASE)
   3-Hydroxydesloratadine Glucuronide + H2O => 3-Hydroxydesloratadine + D-glucuronate  (cytosol)
   Genes: 1182692.3.2158_56.peg

11. 3-Hydroxy N-Desethylamiodarone Glucuronide (3-Hydroxy_MDEA_Glc) (M15) beta-glucuronidase (3OH_MDEA_GLC_GLCAASE)
   3-Hydroxy N-Desethylamiodarone Glucuronide (3-Hydroxy_MDEA_Glc) (M15) + H2O => 3-Hydroxy N-Desethylamiodarone (3-Hydroxy_MDEA) (M8) + D-glucuronate  (cytosol)
   Genes: 1182692.3.2158_56.peg

12. 3-Hydroxymorphinan O-Glucuronide beta-glucuronidase (3OH_MXN_GLC_GLCAASE)
   3-Hydroxymorphinan O-Glucuronide + H2O => 3-Hydroxymorphinan + D-glucuronate  (cytosol)
   Genes: 1182692.3.2158_56.peg

13. 4-Dehydroxytempol 1-O-Glucuronide beta-glucuronidase (4DH_TPNO_1GLC_GLCAASE)
   4-Dehydroxytempol 1-O-Glucuronide + H2O => 4-Dehydroxytempol + D-glucuronate + H+  (cytosol)
   Genes: 1182692.3.2158_56.peg

14. 4-OH-midazolam-glucuronide beta-glucuronidase (4HMDGLUC_GLCAASE)
   4-OH-midazolam-glucuronide + H2O => 4-OH-midazolam + D-glucuronate  (cytosol)
   Genes: 1182692.3.2158_56.peg

15. 4-Hydroxydiclofenac Glucuronide beta-glucuronidase (4OH_DCF_GLC_GLCAASE)
   4-Hydroxydiclofenac Glucuronide + H2O => 4-Hydroxydiclofenac + D-glucuronate + H+  (cytosol)
   Genes: 1182692.3.2158_56.peg

16. 4-Hydroxybenzyl Ketoprofen Glucuronide beta-glucuronidase (4OH_KP_GLC_GLCAASE)
   4-Hydroxybenzyl Ketoprofen Glucuronide + H2O => 4-Hydroxybenzyl Ketoprofen + D-glucuronate + H+  (cytosol)
   Genes: 1182692.3.2158_56.peg

17. 4-Hydroxy Levamisole Glucuronide beta-glucuronidase (4OH_LEVOLE_GLC_GLCAASE)
   4-Hydroxy Levamisole Glucuronide + H2O => 4-Hydroxy Levamisole (M1) + D-glucuronate  (cytosol)
   Genes: 1182692.3.2158_56.peg

18. 4-Hydroxymethamphetamine Glucuronide beta-glucuronidase (4OH_METH_GLC_GLCAASE)
   4-Hydroxymethamphetamine Glucuronide + H2O => 4-Hydroxymethamphetamine + D-glucuronate + H+  (cytosol)
   Genes: 1182692.3.2158_56.peg

19. 4-Hydroxypropranolol Glucuronide beta-glucuronidase (4OH_PROPL_GLC_GLCAASE)
   4-Hydroxypropranolol Glucuronide + H2O => 4-Hydroxypropanolol + D-glucuronate  (cytosol)
   Genes: 1182692.3.2158_56.peg

20. 4-Hydroxy Triazolam Glucuronide beta-glucuronidase (4OH_TRZ_GLC_GLCAASE)
   4-Hydroxy Triazolam Glucuronide + H2O => 4-Hydroxytriazolam + D-glucuronate  (cytosol)
   Genes: 1182692.3.2158_56.peg

21. 4-Hydroxyvoriconazole Glucuronide beta-glucuronidase (4OH_VCZ_GLC_GLCAASE)
   4-Hydroxyvoriconazole Glucuronide + H2O => 4-Hydroxyvoriconazole + D-glucuronate + H+  (cytosol)
   Genes: 1182692.3.2158_56.peg

22. Dihydrouracil Dehydrogenase (NADP) (5,6-dihydro-fluorouracil) (56DFURADH)
   5,6-Dihydro-5-fluorouracil + NADP+ <=> 5-Fluorouracil + H+ + NADPH  (cytosol)
   Genes: 1182692.3.2835_36.peg

23. 5-hydroxy-fluvastatin-glucuronide beta-glucuronidase (5OHFVSGLU_GLCAASE)
   5-hydroxy-fluvastatin-glucuronide + H2O => 5-hydroxy-fluvastatin + D-glucuronate  (cytosol)
   Genes: 1182692.3.2158_56.peg

24. 5-Hydroxy-Sulfapyridine-O-Glucuronide beta-glucuronidase (5OH_SULFP_GLC_GLCAASE)
   5-Hydroxy-Sulfapyridine-O-Glucuronide + H2O => 5-Hydroxy-Sulfapyridine + D-glucuronate + H+  (cytosol)
   Genes: 1182692.3.2158_56.peg

25. 6-beta-OH-gliclazide-glucuronide beta-glucuronidase (6BHGLZGLC_GLCAASE)
   6-beta-OH-gliclazide-glucuronide + H2O => 6-beta-OH-gliclazide + D-glucuronate  (cytosol)
   Genes: 1182692.3.2158_56.peg

26. 6-hydroxy-fluvastatin-glucuronide beta-glucuronidase (6OHFVSGLU_GLCAASE)
   6-hydroxy-fluvastatin-glucuronide + H2O => 6-hydroxy-fluvastatin + D-glucuronate  (cytosol)
   Genes: 1182692.3.2158_56.peg

27. 7-beta-OH-gliclazide beta-glucuronidase (7BHGLZ_GLCAASE)
   7-beta-OH-gliclazide-glucuronide + H2O => 7-beta-OH-gliclazide + D-glucuronate  (cytosol)
   Genes: 1182692.3.2158_56.peg

28. 7-hydroxy-Efavirenz Glucuronide beta-glucuronidase (7OH_EFV_GLC_GLCAASE)
   7-hydroxy-Efavirenz Glucuronide + H2O => 7-hydroxy-Efavirenz + D-glucuronate + H+  (cytosol)
   Genes: 1182692.3.2158_56.peg

29. 8 14-Dihydroxyefavirenz Glucuronide beta-glucuronidase (814DIOH_EFV_GLC_GLCAASE)
   8,14-Dihydroxyefavirenz Glucuronide + H2O => 8,14-Dihydroxyefavirenz + D-glucuronate + H+  (cytosol)
   Genes: 1182692.3.2158_56.peg

30. 8-hydroxy-Efavirenz Glucuronide beta-glucuronidase (8OH_EFV_GLC_GLCAASE)
   8-hydroxy-Efavirenz Glucuronide + H2O => 8-hydroxy-Efavirenz + D-glucuronate + H+  (cytosol)
   Genes: 1182692.3.2158_56.peg

31. 5-aminosalicylic acid acetylation (AC5ASAc)
   5-Aminosalicylic Acid (Mesalamine) + Acetyl-CoA => N-Acetyl-5-Aminosalicylic Acid + CoA  (cytosol)
   Genes: 1182692.3.1991_48.peg

32. Acetaminophen glucuronide beta-glucuronidase (ACMPGLU_GLCAASE)
   Acetaminophen glucuronide + H2O => acetaminophen/ paracetamol + D-glucuronate  (cytosol)
   Genes: 1182692.3.2158_56.peg

33. Acetaminophen Glucuronide beta-glucuronidase (ACMP_GLC_GLCAASE)
   Acetaminophen Glucuronide + H2O => acetaminophen/ paracetamol + D-glucuronate  (cytosol)
   Genes: 1182692.3.2158_56.peg

34. Acetyl 4-Aminobenzoylglycine Glucuronide beta-glucuronidase (AC_AMN_B_GLY_GLC_GLCAASE)
   Acetyl 4-Aminobenzoylglycine Glucuronide + H2O => Acetyl 4-Aminobenzoylglycine + D-glucuronate  (cytosol)
   Genes: 1182692.3.2158_56.peg

35. Glycerone Phosphate Phosphohydrolase (Fostamatinib), periplasmatic (ALKP_R788epp)
   O2 [periplasm] + R788 (Fostamatinib) [periplasm] => CO2 [periplasm] + H+ [cytosol] + phosphate [cytosol] + R406 [periplasm]

36. 4-Hydroxyalprazolam Glucuronide beta-glucuronidase (ALPZ_4OH_GLC_GLCAASE)
   4-Hydroxyalprazolam Glucuronide + H2O => 4-Hydroxyalprazolam + D-glucuronate  (cytosol)
   Genes: 1182692.3.2158_56.peg

37. Alpha-Hydroxyalprazolam Glucuronide beta-glucuronidase (ALPZ_AOH_GLC_GLCAASE)
   Alpha-Hydroxyalprazolam Glucuronide + H2O => Alpha-Hydroxyalprazolam + D-glucuronate  (cytosol)
   Genes: 1182692.3.2158_56.peg

38. Desmethylalfentanil Glucuronide (AM14 Glucuronide) beta-glucuronidase (AM14_GLC_GLCAASE)
   Desmethylalfentanil Glucuronide (AM14 Glucuronide) + H2O => Desmethylalfentanil (AM14) + D-glucuronate + H+  (cytosol)
   Genes: 1182692.3.2158_56.peg

39. AM1c-glucuronide (cyclosporine) beta-glucuronidase (AM1CGLC_GLCAASE)
   AM1c-glucuronide (cyclosporine) + H2O => AM1c (cyclosporine) + D-glucuronate  (cytosol)
   Genes: 1182692.3.2158_56.peg

40. N-(4-Hydroxyphenyl)Propanamide Glucuronide (AM5 Glucuronide) beta-glucuronidase (AM5_GLC_GLCAASE)
   N-(4-Hydroxyphenyl)Propanamide Glucuronide (AM5 Glucuronide) + H2O => N-(4-Hydroxyphenyl)Propanamide (AM5) + D-glucuronate + H+  (cytosol)
   Genes: 1182692.3.2158_56.peg

41. Desmethylnoralfentanil Glucuronide (AM6 Glucuronide) beta-glucuronidase (AM6_GLC_GLCAASE)
   Desmethylnoralfentanil Glucuronide (AM6 Glucuronide) + H2O => Desmethylnoralfentanil (AM6) + D-glucuronate + H+  (cytosol)
   Genes: 1182692.3.2158_56.peg

42. Carboxylamiodarone Glucuronide (M19) beta-glucuronidase (AMIO_C_GLC_GLCAASE)
   Carboxylamiodarone Glucuronide (M19) + H2O => Carboxylamiodarone (M12) + D-glucuronate + H+  (cytosol)
   Genes: 1182692.3.2158_56.peg

43. Amiodarone Glucuronide (M16) beta-glucuronidase (AMIO_GLC_GLCAASE)
   Amiodarone Glucuronide (M16) + H2O => Amiodarone + D-glucuronate + H+  (cytosol)
   Genes: 1182692.3.2158_56.peg

44. Amantadine M6 Glucuronide beta-glucuronidase (AMNTD_M6_GLC_GLCAASE)
   Amantadine M6 Glucuronide + H2O => Oxidation Product Of M3 M6 + D-glucuronate  (cytosol)
   Genes: 1182692.3.2158_56.peg

45. 4-Aminobenzoylglycine Glucuronide beta-glucuronidase (AMN_B_GLY_GLC_GLCAASE)
   4-Aminobenzoylglycine Glucuronide + H2O => 4-Aminobenzoylglycine + D-glucuronate  (cytosol)
   Genes: 1182692.3.2158_56.peg

46. atorvastatin-acyl-glucuronide / G2 beta-glucuronidase (ATVACYLGLUC_GLCAASE)
   atorvastatin-acyl-glucuronide / G2 => atorvastatin-lactone + D-glucuronate  (cytosol)
   Genes: 1182692.3.2158_56.peg

47. atorvastatin-ether-glucuronide -G1 beta-glucuronidase (ATVETHGLUC_GLCAASE)
   atorvastatin-ether-glucuronide -G1 + 2 H2O => atorvastatin-acid + 2 D-glucuronate  (cytosol)
   Genes: 1182692.3.2158_56.peg

48. atorvastatin-lactone-ether-glucuronide / G3 beta-glucuronidase (ATVLACGLUC_GLCAASE)
   atorvastatin-lactone-ether-glucuronide / G3 + H2O => atorvastatin-lactone + D-glucuronate  (cytosol)
   Genes: 1182692.3.2158_56.peg

49. Bis-(P-Hydroxy-Phenyl)-Pyridyl-2-Methane Glucuronide beta-glucuronidase (BHPM_GLC_GLCAASE)
   Bis-(P-Hydroxy-Phenyl)-Pyridyl-2-Methane Glucuronide + H2O => (Bis-(P-Hydroxyphenyl)-Pyridyl-2-Methane + D-glucuronate + H+  (cytosol)
   Genes: 1182692.3.2158_56.peg

50. BILR M10 beta-glucuronidase (BILR_M10_GLCAASE)
   BILR M10 + H2O => BILR 355 + D-glucuronate + H+  (cytosol)
   Genes: 1182692.3.2158_56.peg

51. BILR M12 beta-glucuronidase (BILR_M12_GLCAASE)
   BILR M12 + H2O => BILR M7 + D-glucuronate + H+  (cytosol)
   Genes: 1182692.3.2158_56.peg

52. BILR M15 beta-glucuronidase (BILR_M15_GLCAASE)
   BILR M15 + H2O => BILR M14 + D-glucuronate + H+  (cytosol)
   Genes: 1182692.3.2158_56.peg

53. BILR M16 beta-glucuronidase (BILR_M16_GLCAASE)
   BILR M16 + H2O => BILR 355 + D-glucuronate + H+  (cytosol)
   Genes: 1182692.3.2158_56.peg

54. Bosentan Glucuronide beta-glucuronidase (BSN_GLC_GLCAASE)
   Bosentan Glucuronide + H2O => Bosentan + D-glucuronate + H+  (cytosol)
   Genes: 1182692.3.2158_56.peg

55. Benzoic Acid Glucuronide beta-glucuronidase (BZ_GLC_GLCAASE)
   Benzoic Acid Glucuronide + H2O => benzoate + D-glucuronate + H+  (cytosol)
   Genes: 1182692.3.2158_56.peg

56. S-carboxy ibuprofen beta-glucuronidase (CARIBUP_S_GLCAASE)
   S-carboxy ibuprofen glucuronide + H2O => S-carboxy ibuprofen + D-glucuronate + H+  (cytosol)
   Genes: 1182692.3.2158_56.peg

57. Carbamazepine Glucuronide beta-glucuronidase (CBZ_GLC_GLCAASE)
   Carbamazepine Glucuronide + H2O => Carbamazepine + D-glucuronate  (cytosol)
   Genes: 1182692.3.2158_56.peg

58. Cytochrome Cbb3 oxidase (Ubiquinol), periplasmatic (CCOuqpp)
   4 H+ [cytosol] + 0.5 O2 [cytosol] + Ubiquinol-8 [cytosol] => H2O [cytosol] + 4 H+ [periplasm] + Ubiquinone-8 [cytosol]

59. CD6168 Glucuronide beta-glucuronidase (CD6168_GLC_GLCAASE)
   CD6168 Glucuronide + H2O => CD6168 + D-glucuronate + 2 H+  (cytosol)
   Genes: 1182692.3.2158_56.peg

60. Chloramphenicol 3-Glucuronide beta-glucuronidase (CHLPHNCL_GLC_GLCAASE)
   Chloramphenicol 3-Glucuronide + H2O => Chloramphenicol + D-glucuronate  (cytosol)
   Genes: 1182692.3.2158_56.peg

61. Carboxycelecoxib Glucuronide beta-glucuronidase (CLCXB_C_GLC_GLCAASE)
   Carboxycelecoxib Glucuronide + H2O => Carboxycelecoxib + D-glucuronate + H+  (cytosol)
   Genes: 1182692.3.2158_56.peg

62. Celecoxib Glucuronide beta-glucuronidase (CLCXB_GLC_GLCAASE)
   Celecoxib Glucuronide + H2O => Celecoxib + D-glucuronate  (cytosol)
   Genes: 1182692.3.2158_56.peg

63. Clopidogrel Acyl-Beta-D-Glucuronide beta-glucuronidase (CLOBI_GLC_GLCAASE)
   Clopidogrel Acyl-Beta-D-Glucuronide + H2O => Clopidogrel Carboxylic Acid + D-glucuronate  (cytosol)
   Genes: 1182692.3.2158_56.peg

64. cerivastatin-M1-glucuronide beta-glucuronidase (CVM1GLUC_GLCAASE)
   cerivastatin-M1-glucuronide + H2O => cerivastatin-M1 + D-glucuronate  (cytosol)
   Genes: 1182692.3.2158_56.peg

65. cerivastatin-M23-glucuronide beta-glucuronidase (CVM23GLUC_GLCAASE)
   cerivastatin-M23-glucuronide + H2O => cerivastatin-M23 + D-glucuronate  (cytosol)
   Genes: 1182692.3.2158_56.peg

66. Deaminated Amiodarone Glucuronide (M14) beta-glucuronidase (DAA_GLC_GLCAASE)
   Deaminated Amiodarone Glucuronide (M14) + H2O => Deaminated Amiodarone (M5) + D-glucuronate  (cytosol)
   Genes: 1182692.3.2158_56.peg

67. Diclofenac Acyl Glucuronide beta-glucuronidase (DCF_GLC_GLCAASE)
   Diclofenac Acyl Glucuronide + H2O => Diclofenac + D-glucuronate + H+  (cytosol)
   Genes: 1182692.3.2158_56.peg

68. Di-N-Desethylamiodarone Glucuronide Conjugate (DDEA_Glc) beta-glucuronidase (DDEA_GLC_GLCAASE)
   Di-N-Desethylamiodarone Glucuronide Conjugate (DDEA_Glc) + H2O => Di-N-Desethylamiodarone (DDEA) + D-glucuronate  (cytosol)
   Genes: 1182692.3.2158_56.peg

69. Desmethylastemozole Glucuronide beta-glucuronidase (DES_ASTZL_GLC_GLCAASE)
   Desmethylastemozole Glucuronide + H2O => Desmethylastemizole + D-glucuronate  (cytosol)
   Genes: 1182692.3.2158_56.peg

70. Digoxin 16-Glucuronide beta-glucuronidase (DIGOXIN_GLC_GLCAASE)
   Digoxin 16-Glucuronide + H2O => Digoxin + D-glucuronate + H+  (cytosol)
   Genes: 1182692.3.2158_56.peg

71. Deleobuvir Glucuronide beta-glucuronidase (DLB_GLC_GLCAASE)
   Deleobuvir Glucuronide + H2O => Deleobuvir + D-glucuronate + 2 H+  (cytosol)
   Genes: 1182692.3.2158_56.peg

72. Donepezil Metabolite M11 beta-glucuronidase (DNPZ_M11_GLCAASE)
   Donepezil Metabolite M11 + H2O => 6-O-Desmethyldonepezil + D-glucuronate  (cytosol)
   Genes: 1182692.3.2158_56.peg

73. Donepezil Metabolite M12 beta-glucuronidase (DNPZ_M12_GLCAASE)
   Donepezil Metabolite M12 + H2O => 5-O-Desmethyl Donepezil + D-glucuronate  (cytosol)
   Genes: 1182692.3.2158_56.peg

74. Donepezil Metabolite M13 beta-glucuronidase (DNPZ_M13_GLCAASE)
   Donepezil Metabolite M13 + H2O => Donepezil Metabolite M9 + D-glucuronate  (cytosol)
   Genes: 1182692.3.2158_56.peg

75. Donepezil Metabolite M14 beta-glucuronidase (DNPZ_M14_GLCAASE)
   Donepezil Metabolite M14 + H2O => Donepezil Metabolite M9 + D-glucuronate  (cytosol)
   Genes: 1182692.3.2158_56.peg

76. Etravarine Dihydroxylated Glucuronide beta-glucuronidase (DOH_ETR_GLC_GLCAASE)
   Etravarine Dihydroxylated Glucuronide + H2O => Etravarine Dihydroxylated (M4, M5, M6) + D-glucuronate + H+  (cytosol)
   Genes: 1182692.3.2158_56.peg

77. Dihydroxyvoriconazole Glucuronide beta-glucuronidase (DOH_VCZ_GLC_GLCAASE)
   Dihydroxyvoriconazole Glucuronide + H2O => Dihydroxyvoriconazole + D-glucuronate + H+  (cytosol)
   Genes: 1182692.3.2158_56.peg

78. Dextrorphan O-Glucuronide beta-glucuronidase (DXO_GLC_GLCAASE)
   Dextrorphan O-Glucuronide + H2O => Dextrorphan + D-glucuronate + H+  (cytosol)
   Genes: 1182692.3.2158_56.peg

79. Efavirenz Glucuronide beta-glucuronidase (EFV_GLC_GLCAASE)
   Efavirenz Glucuronide + H2O => Efavirenz + D-glucuronate + H+  (cytosol)
   Genes: 1182692.3.2158_56.peg

80. Eltrombopag Glucuronide (M2) beta-glucuronidase (ELTR_GLC_GLCAASE)
   Eltrombopag Glucuronide (M2) + H2O => Eltrombopag + D-glucuronate + H+  (cytosol)
   Genes: 1182692.3.2158_56.peg

81. Eltrombopag M4 (Glucuronide Conjugate) beta-glucuronidase (ELTR_M4_GLCAASE)
   Eltrombopag M4 (Glucuronide Conjugate) + H2O => D-glucuronate + H+ + Sb_Y (Intermediate Of M4)  (cytosol)
   Genes: 1182692.3.2158_56.peg

82. Estradiol-17-glucuronide beta-glucuronidase (ESTRADIOLGLC_GLCAASE)
   17beta-estradiol 3-glucosiduronic acid + H2O => Estradiol c + D-glucuronate + H+  (cytosol)
   Genes: 1182692.3.2158_56.peg

83. Estriol-16-glucuronide beta-glucuronidase (ESTRIOLGLC_GLCAASE)
   16-Glucuronide-estriol + H2O => Estriol c + D-glucuronate + H+  (cytosol)
   Genes: 1182692.3.2158_56.peg

84. Estrone-3-glucuronide beta-glucuronidase (ESTRONEGLC_GLCAASE)
   estrone 3-glucosiduronic acid + H2O => Estrone cytosol + D-glucuronate + H+  (cytosol)
   Genes: 1182692.3.2158_56.peg

85. Ezetimibe Glucuronide beta-glucuronidase (EZTMB_GLC_GLCAASE)
   Ezetimibe Glucuronide + H2O => Ezetimibe + D-glucuronate  (cytosol)
   Genes: 1182692.3.2158_56.peg

86. Cytosine Deaminase (5-Fluorocytosine) (FCSND)
   5-Fluorocytosine + H2O + H+ => 5-Fluorouracil + Ammonium  (cytosol)
   Genes: 1182692.3.925.peg

87. Cytosine Deaminase (5-Fluorocytosine), periplasmatic (FCSNDepp)
   5-Fluorocytosine + H2O + H+ => 5-Fluorouracil + Ammonium  (periplasm)

88. fluvstatin-glucuronide beta-glucuronidase (FVSGLUC_GLCAASE)
   fluvstatin-glucuronide + H2O => fluvastatin + D-glucuronate  (cytosol)
   Genes: 1182692.3.2158_56.peg

89. des-isopropyl-dihydro-fluvastatin-tetranor-glucuronide beta-glucuronidase (FVSTETGLU_GLCAASE)
   des-isopropyl-dihydro-fluvastatin-tetranor-glucuronide + H2O => des-isopropyl-dihydro-fluvastatin-tetranor + D-glucuronate  (cytosol)
   Genes: 1182692.3.2158_56.peg

90. Galantamine Glucuronide beta-glucuronidase (GLTMN_GLC_GLCAASE)
   Galantamine Glucuronide + H2O => D-glucuronate + Galantamine  (cytosol)
   Genes: 1182692.3.2158_56.peg

91. Gemfibrozil 1-O-Beta-Glucuronide beta-glucuronidase (GMFL_GLC_GLCAASE)
   Gemfibrozil 1-O-Beta-Glucuronide + H2O => D-glucuronate + Gemfibrozil + H+  (cytosol)
   Genes: 1182692.3.2158_56.peg

92. M3 Glucuronide beta-glucuronidase (GMFL_MIII_GLC_GLCAASE)
   M3 Glucuronide + H2O => D-glucuronate + Gemfibrozil M3 (Benzoic Acid Metabolite) + H+  (cytosol)
   Genes: 1182692.3.2158_56.peg

93. M2 Glucuronide beta-glucuronidase (GMFL_MII_GLC_GLCAASE)
   M2 Glucuronide + H2O => D-glucuronate + Gemfibrozil M2 (Benzyl Alcohol Metabolite) + H+  (cytosol)
   Genes: 1182692.3.2158_56.peg

94. M1 Glucuronide beta-glucuronidase (GMFL_MI_GLC_GLCAASE)
   M1 Glucuronide + H2O => D-glucuronate + Gemfibrozil M1 (4-Ring Hydroxylated Metabolite) + H+  (cytosol)
   Genes: 1182692.3.2158_56.peg

95. glucuronide-thiomethyl-acetaminophen conjugate beta-glucuronidase (GTACMP_GLCAASE)
   glucuronide-thiomethyl-acetaminophen conjugate + H2O => D-glucuronate + thiomethyl-conjugate-acetaminophen  (cytosol)
   Genes: 1182692.3.2158_56.peg

96. H+/K+ Gastric/Non-Gastric P-ATPase And ABC ATPase, periplasmatic (HKtpp), EC 3.6.3.10, 3.6.3.12
   ATP [cytosol] + H2O [cytosol] + potassium [periplasm] => ADP [cytosol] + H+ [periplasm] + potassium [cytosol] + phosphate [cytosol]

97. Hesperetin 3 7-Diglucuronide beta-glucuronidase (HST_37_DIGLC_GLCAASE)
   H2O + Hesperetin 3,7-Diglucuronide => D-glucuronate + Hesperetin 7-O-Glucuronide (Aglycone Of Hesperidin)  (cytosol)
   Genes: 1182692.3.2158_56.peg

98. Hesperetin 7-O-Glucuronide (Aglycone Of Hesperidin) beta-glucuronidase (HST_7_GLC_GLCAASE)
   H2O + Hesperetin 7-O-Glucuronide (Aglycone Of Hesperidin) => D-glucuronate + Hesperetin  (cytosol)
   Genes: 1182692.3.2158_56.peg

99. Hesperetin 3 7-Diglucuronide beta-glucuronidase (HST_37_DIGLC_GLCAASE2)
   H2O + Hesperetin 3,7-Diglucuronide => D-glucuronate + Hesperetin 3-O-Glucuronide (Aglycone Of Hesperidin)  (cytosol)
   Genes: 1182692.3.2158_56.peg

100. Hesperetin 3-O-Glucuronide (Aglycone Of Hesperidin) beta-glucuronidase (HST_3_GLC_GLCAASE)
   H2O + Hesperetin 3-O-Glucuronide (Aglycone Of Hesperidin) => D-glucuronate + Hesperetin  (cytosol)
   Genes: 1182692.3.2158_56.peg

101. Hesperetin 3-O-Glucuronide 7-Sulfate beta-glucuronidase (HST_3GLC_7S_GLCAASE)
   H2O + Hesperetin 3-O-Glucuronide 7-Sulfate => D-glucuronate + H+ + Hesperetin 7-O-Sulfate  (cytosol)
   Genes: 1182692.3.2158_56.peg

102. Hesperetin 7-O-Glucuronide 3-Sulfate beta-glucuronidase (HST_7GLC_3S_GLCAASE)
   H2O + Hesperetin 7-O-Glucuronide 3-Sulfate => D-glucuronate + H+ + Hesperetin 3-O-Sulfate  (cytosol)
   Genes: 1182692.3.2158_56.peg

103. ibuprofen acyl glucuronide beta-glucuronidase (IBUPGLUC_GLCAASE)
   H2O + ibuprofen acyl glucuronide => D-glucuronate + H+ + ibuprofen-S  (cytosol)
   Genes: 1182692.3.2158_56.peg

104. Indomethacin Glucuronide beta-glucuronidase (IMN_GLC_GLCAASE)
   H2O + Indomethacin Glucuronide => D-glucuronate + H+ + Indomethacin  (cytosol)
   Genes: 1182692.3.2158_56.peg

105. Indanyl Glucuronide M1 beta-glucuronidase (INV_M1_GLCAASE)
   H2O + Indanyl Glucuronide M1 => D-glucuronate + H+ + Indinavir  (cytosol)
   Genes: 1182692.3.2158_56.peg

106. 5-aminosalicylic acid acetylation (ISNZDAc)
   Acetyl-CoA + Isoniazid <=> N-Acetylisoniazid + CoA  (cytosol)
   Genes: 1182692.3.1991_48.peg

107. Isosorbide 5-Mononitrate 2-Beta-D-Glucuronide beta-glucuronidase (ISOSORBIDE_5MN_GLC_GLCAASE)
   H2O + Isosorbide 5-Mononitrate 2-Beta-D-Glucuronide => D-glucuronate + Isosorbide 5-Mononitrate  (cytosol)
   Genes: 1182692.3.2158_56.peg

108. Ketoprofen Glucuronide beta-glucuronidase (KPROFEN_GLC_GLCAASE)
   H2O + Ketoprofen Glucuronide => D-glucuronate + H+ + Ketoprofen (2-(3-Benzoylphenyl)Propionic Acid)  (cytosol)
   Genes: 1182692.3.2158_56.peg

109. Losartan-N1-glucuronide beta-glucuronidase (LSTN1GLUC_GLCAASE)
   H2O + Losartan-N1-glucuronide => D-glucuronate + H+ + Losartan  (cytosol)
   Genes: 1182692.3.2158_56.peg

110. Losartan-M4 (glucuronide derivative) beta-glucuronidase (LSTNM4_GLCAASE)
   H2O + Losartan-M4 (glucuronide derivative) => D-glucuronate + H+ + Losartan-E3174/ losartan-M6  (cytosol)
   Genes: 1182692.3.2158_56.peg

111. Losartan-N2-glucuronide / Losartan-M7 beta-glucuronidase (LSTNM7_GLCAASE)
   H2O + Losartan-N2-glucuronide / Losartan-M7 => D-glucuronate + H+ + Losartan  (cytosol)
   Genes: 1182692.3.2158_56.peg

112. Midazolam-glucuronide beta-glucuronidase (MDZGLC_GLCAASE)
   H2O + Midazolam-Glucuronide => D-glucuronate + H+ + Midazolam  (cytosol)
   Genes: 1182692.3.2158_56.peg

113. Midazolam Glucuronide beta-glucuronidase (MDZ_GLC_GLCAASE)
   H2O + Midazolam Glucuronide => D-glucuronate + Midazolam  (cytosol)
   Genes: 1182692.3.2158_56.peg

114. Misonidazole Glucuronide beta-glucuronidase (MISO_GLC_GLCAASE)
   H2O + Misonidazole Glucuronide => D-glucuronate + Misonidazole  (cytosol)
   Genes: 1182692.3.2158_56.peg

115. Morphine 3-Glucuronide beta-glucuronidase (MRPHN_3GLC_GLCAASE)
   H2O + Morphine 3-Glucuronide => D-glucuronate + H+ + Morphine  (cytosol)
   Genes: 1182692.3.2158_56.peg

116. Morphine 6-Glucuronide beta-glucuronidase (MRPHN_6GLC_GLCAASE)
   H2O + Morphine 6-Glucuronide => D-glucuronate + H+ + Morphine  (cytosol)
   Genes: 1182692.3.2158_56.peg

117. Metronidazole Beta-D-Glucuronide beta-glucuronidase (MTZ_GLC_GLCAASE)
   H2O + Metronidazole Beta-D-Glucuronide => D-glucuronate + Metronidazole  (cytosol)
   Genes: 1182692.3.2158_56.peg

118. Nisoldipine (M5) Glucuronide beta-glucuronidase (NSLDP_M5_GLC_GLCAASE)
   H2O + Nisoldipine (M5) Glucuronide => D-glucuronate + H+ + Nisoldipine (M5)  (cytosol)
   Genes: 1182692.3.2158_56.peg

119. Norverapamil Glucuronide beta-glucuronidase (NVERP_GLC_GLCAASE)
   H2O + H+ + Norverapamil Glucuronide => D-glucuronate + Norverapamil  (cytosol)
   Genes: 1182692.3.2158_56.peg

120. beta-glucuronidase reaction product export Norverapamil, periplasmatic (NVERPtepp)
   Norverapamil [cytosol] => Norverapamil [periplasm]

121. N-Hydroxylated Phenacetin Glucuronide beta-glucuronidase (N_OH_PHTN_GLC_GLCAASE)
   N-Hydroxylated Phenacetin Glucuronide + H2O => N-Hydroxylated Phenacetin + D-glucuronate  (cytosol)
   Genes: 1182692.3.2158_56.peg

122. O-Desmethylepigalantamine Glucuronide beta-glucuronidase (ODSM_EGLTMN_GLC_GLCAASE)
   H2O + O-Desmethylepigalantamine Glucuronide => D-glucuronate + O-Desmethylepigalantamine  (cytosol)
   Genes: 1182692.3.2158_56.peg

123. O-Desmethylgalantamine Glucuronide beta-glucuronidase (ODSM_GLTMN_GLC_GLCAASE)
   H2O + O-Desmethylgalantamine Glucuronide => D-glucuronate + O-Desmethylgalantamine  (cytosol)
   Genes: 1182692.3.2158_56.peg

124. Etravarine Monohydroxylated Glucuronide (M7) beta-glucuronidase (OH_ETR_GLC_GLCAASE)
   H2O + Etravarine Monohydroxylated Glucuronide (M7) => D-glucuronate + H+ + Etravarine Monohydroxylated (M1, M2, M3)  (cytosol)
   Genes: 1182692.3.2158_56.peg

125. Phenobarbital O-Glucuronide beta-glucuronidase (OH_PBL_GLC_GLCAASE)
   H2O + Phenobarbital O-Glucuronide => D-glucuronate + P-Hydroxyphenobarbital  (cytosol)
   Genes: 1182692.3.2158_56.peg

126. 3-(3-Hydroxyphenyl)Propionate Glucuronide beta-glucuronidase (PHPPA_GLC_GLCAASE)
   H2O + 3-(3-Hydroxyphenyl)Propionate Glucuronide => D-glucuronate + p-hydroxyphenylpropionic acid  (cytosol)
   Genes: 1182692.3.2158_56.peg

127. Phenacetin Glucuronide beta-glucuronidase (PHTN_GLC_GLCAASE)
   H2O + Phenacetin Glucuronide => N-Hydroxylated Phenacetin + D-glucuronate  (cytosol)
   Genes: 1182692.3.2158_56.peg

128. Probenecid Acyl Beta-D-Glucuronide beta-glucuronidase (PROB_GLC_GLCAASE)
   H2O + Probenecid Acyl Beta-D-Glucuronide => D-glucuronate + H+ + Probenecid  (cytosol)
   Genes: 1182692.3.2158_56.peg

129. Prontosil Glucuronide beta-glucuronidase (PRONT_GLC_GLCAASE)
   H2O + Prontosil Glucuronide => D-glucuronate + Prontosil  (cytosol)
   Genes: 1182692.3.2158_56.peg

130. Propranolol Glucuronide beta-glucuronidase (PROPL_GLC_GLCAASE)
   H2O + Propranolol Glucuronide => D-glucuronate + Propranolol  (cytosol)
   Genes: 1182692.3.2158_56.peg

131. Paroxetine Mii Glucuronide beta-glucuronidase (PRX_MII_GLC_GLCAASE)
   H2O + Paroxetine Mii Glucuronide => D-glucuronate + H+ + Paroxetine Mii  (cytosol)
   Genes: 1182692.3.2158_56.peg

132. Paroxetine Mi Glucuronide beta-glucuronidase (PRX_MI_GLC_GLCAASE)
   H2O + Paroxetine Mi Glucuronide => D-glucuronate + H+ + Paroxetine Mi  (cytosol)
   Genes: 1182692.3.2158_56.peg

133. pitavastatin-glucuronide beta-glucuronidase (PTVSTGLUC_GLCAASE)
   2 H2O + pitavastatin-glucuronide => 2 D-glucuronate + 2 H+ + pitavastatin  (cytosol)
   Genes: 1182692.3.2158_56.peg

134. pravastatin glucuronide beta-glucuronidase (PVSGLUC_GLCAASE)
   H2O + pravastatin glucuronide => D-glucuronate + pravastatin  (cytosol)
   Genes: 1182692.3.2158_56.peg

135. Lactam N-Glucuronide Of R406 beta-glucuronidase (R406_GLC_GLCAASE)
   H2O + Lactam N-Glucuronide Of R406 => D-glucuronate + H+ + R406  (cytosol)
   Genes: 1182692.3.2158_56.peg

136. Glucuronide R529 beta-glucuronidase (R529_GLC_GLCAASE)
   H2O + Glucuronide R529 => D-glucuronate + H+ + R529  (cytosol)
   Genes: 1182692.3.2158_56.peg

137. Regorafenib-glucuronide beta-glucuronidase (REGFNB_GLC_GLCAASE)
   H2O + regorafenib-N-ß-glucuronide => D-glucuronate + H+ + Regorafenib  (cytosol)
   Genes: 1182692.3.2158_56.peg

138. Repaglinide Acyl-Beta-D-Glucuronide beta-glucuronidase (REP_GLC_GLCAASE)
   H2O + Repaglinide Acyl-Beta-D-Glucuronide => D-glucuronate + H+ + Repaglinide  (cytosol)
   Genes: 1182692.3.2158_56.peg

139. SKF 104557 Carbamyl Glucuronide beta-glucuronidase (RPN_104557_CB_GLC_GLCAASE)
   H2O + SKF 104557 Carbamyl Glucuronide => CO2 + D-glucuronate + H+ + SKF 104557 (N-Despropyl Ropinirole)  (cytosol)
   Genes: 1182692.3.2158_56.peg

140. SKF 96990 Glucuronide beta-glucuronidase (RPN_96990_GLC_GLCAASE)
   H2O + SKF 96990 Glucuronide => D-glucuronate + SKF 96990  (cytosol)
   Genes: 1182692.3.2158_56.peg

141. SKF 89124 Glucuronide beta-glucuronidase (RPN_OH_GLC_GLCAASE)
   H2O + SKF 89124 Glucuronide => D-glucuronate + Hydroxy Ropinirole  (cytosol)
   Genes: 1182692.3.2158_56.peg

142. rosuvastatin-glucuronide beta-glucuronidase (RSVGLUC_GLCAASE)
   2 H2O + rosuvastatin-glucuronide => 2 D-glucuronate + 2 H+ + rosuvastatin  (cytosol)
   Genes: 1182692.3.2158_56.peg

143. R-6-Hydroxywarfarin Glucuronate beta-glucuronidase (R_6OH_WARF_GLC_GLCAASE)
   R-6-Hydroxywarfarin Glucuronate + H2O => R-6-Hydroxywarfarin + D-glucuronate + 2 H+  (cytosol)
   Genes: 1182692.3.2158_56.peg

144. R-7-Hydroxy Warfarin Glucuronate beta-glucuronidase (R_7OH_WARF_GLC_GLCAASE)
   R-7-Hydroxy Warfarin Glucuronate + H2O => R-7-Hydroxywarfarin + D-glucuronate + 2 H+  (cytosol)
   Genes: 1182692.3.2158_56.peg

145. R-8-Hydroxywarfarin Glucuronate beta-glucuronidase (R_8OH_WARF_GLC_GLCAASE)
   R-8-Hydroxywarfarin Glucuronate + H2O => R-8-Hydroxywarfarin + D-glucuronate + 2 H+  (cytosol)
   Genes: 1182692.3.2158_56.peg

146. SCH 488128 beta-glucuronidase (SCH_488128_GLCAASE)
   H2O + SCH 488128 => Ezetimibe + D-glucuronate  (cytosol)
   Genes: 1182692.3.2158_56.peg

147. SCH 57871 Glucuronide beta-glucuronidase (SCH_57871_GLC_GLCAASE)
   H2O + SCH 57871 Glucuronide => D-glucuronate + SCH 57871  (cytosol)
   Genes: 1182692.3.2158_56.peg

148. Selenate reductase (2-demethylmenaquinone), periplasmatic (SELRdmqpp)
   2-Demethylmenaquinol 8 [cytosol] + selenate [periplasm] => 2-Demethylmenaquinone 8 [cytosol] + H2O [periplasm] + selenite [periplasm]

149. Selenate reductase (Menaquinol), periplasmatic (SELRmqpp)
   Menaquinol 8 [cytosol] + selenate [periplasm] => H2O [periplasm] + Menaquinone 8 [cytosol] + selenite [periplasm]

150. Nw 1689 Acyl Glucuronide beta-glucuronidase (SFND_1689_GLC_GLCAASE)
   H2O + Nw 1689 Acyl Glucuronide => D-glucuronate + H+ + Nw 1689 (N-Dealkylated Safinamide)  (cytosol)
   Genes: 1182692.3.2158_56.peg

151. Sulfathiazole Glucuronide beta-glucuronidase (SFTZ_GLC_GLCAASE)
   H2O + Sulfathiazole Glucuronide => D-glucuronate + Sulfathiazole  (cytosol)
   Genes: 1182692.3.2158_56.peg

152. simvastatin-acyl-glucuronide beta-glucuronidase (SIMVGLUC_GLCAASE)
   H2O + simvastatin-acyl-glucuronide => D-glucuronate + H+ + simvastatin dihydroxy acid form  (cytosol)
   Genes: 1182692.3.2158_56.peg

153. 2-Sulfamoylacetylphenol Glucuronide beta-glucuronidase (SMAP_GLC_GLCAASE)
   H2O + 2-Sulfamoylacetylphenol Glucuronide => D-glucuronate + H+ + 2-Sulfamoylacetylphenol  (cytosol)
   Genes: 1182692.3.2158_56.peg

154. SN38 glucuronide beta-glucuronidase (SN38G_GLCAASE)
   H2O + SN38 glucuronide => D-glucuronate + H+ + SN-38  (cytosol)
   Genes: 1182692.3.2158_56.peg

155. Sulfinpyrazone Glucuronide beta-glucuronidase (SPZ_GLC_GLCAASE)
   H2O + Sulfinpyrazone Glucuronide => D-glucuronate + Sulfinpyrazone  (cytosol)
   Genes: 1182692.3.2158_56.peg

156. Sulfinpyrazone Sulfone Glucuronide beta-glucuronidase (SPZ_SFN_GLC_GLCAASE)
   H2O + Sulfinpyrazone Sulfone Glucuronide => D-glucuronate + Sulfinpyrazone Sulfone  (cytosol)
   Genes: 1182692.3.2158_56.peg

157. Sitagliptin M3 (Ether Glucuronide Conjugate Of A Hydroxylated Derivative) beta-glucuronidase (STG_M3_GLCAASE)
   H2O + Sitagliptin M3 (Ether Glucuronide Conjugate Of A Hydroxylated Derivative) => D-glucuronate + Sitagliptin  (cytosol)
   Genes: 1182692.3.2158_56.peg

158. Sitagliptin M4 (N-Carbomyl Glucuronide Conjugate) beta-glucuronidase (STG_M4_GLCAASE)
   H2O + H+ + Sitagliptin M4 (N-Carbomyl Glucuronide Conjugate) => CO2 + D-glucuronate + Sitagliptin  (cytosol)
   Genes: 1182692.3.2158_56.peg

159. S-4-Hydroxywarfarin Glucuronate beta-glucuronidase (S_4OH_WARF_GLC_GLCAASE)
   S-4-Hydroxywarfarin Glucuronate + H2O => S-4-Hydroxywarfarin + D-glucuronate + 2 H+  (cytosol)
   Genes: 1182692.3.2158_56.peg

160. S-6-Hydroxywarfarin Glucuronate beta-glucuronidase (S_6OH_WARF_GLC_GLCAASE)
   S-6-Hydroxywarfarin Glucuronate + H2O => S-6-Hydroxywarfarin + D-glucuronate + 2 H+  (cytosol)
   Genes: 1182692.3.2158_56.peg

161. N-(2-Methyl-3-Chlorophenyl)-Anthranilic Acid beta-glucuronidase (TAT_GLCAASE)
   H2O + N-(2-Methyl-3-Chlorophenyl)-Anthranilic Acid => D-glucuronate + H+ + Tolfenamic Acid  (cytosol)
   Genes: 1182692.3.2158_56.peg

162. Troglitazone Glucuronide beta-glucuronidase (TGZ_GLC_GLCAASE)
   H2O + Troglitazone Glucuronide => D-glucuronate + Troglitazone  (cytosol)
   Genes: 1182692.3.2158_56.peg

163. NAD(P) transhydrogenase, periplasmatic (THD2pp), EC 1.6.1.1
   2 H+ [periplasm] + NADH [cytosol] + NADP+ [cytosol] => 2 H+ [cytosol] + NAD+ [cytosol] + NADPH [cytosol]

164. N-(2-Hydroxymethyl-3-Chlorophenyl)-Anthranilic Acid beta-glucuronidase (TLF_A_M1_GLCAASE)
   H2O + N-(2-Hydroxymethyl-3-Chlorophenyl)-Anthranilic Acid => D-glucuronate + H+ + Tolfenamic Acid 2  (cytosol)
   Genes: 1182692.3.2158_56.peg

165. N-(2-Hydroxymethyl-3-Chloro-4-Hydroxyphenyl)-Anthranilic Acid beta-glucuronidase (TLF_A_M2_GLCAASE)
   H2O + N-(2-Hydroxymethyl-3-Chloro-4-Hydroxyphenyl)-Anthranilic Acid => D-glucuronate + H+ + Tolfenamic Acid 2A  (cytosol)
   Genes: 1182692.3.2158_56.peg

166. N-(2-Formyl-3-Chlorophenyl) Anthranilic Acid beta-glucuronidase (TLF_A_M3_GLCAASE)
   H2O + N-(2-Formyl-3-Chlorophenyl) Anthranilic Acid => D-glucuronate + H+ + Tolfenamic Acid 3  (cytosol)
   Genes: 1182692.3.2158_56.peg

167. Tolfenamic Acid M4A beta-glucuronidase (TLF_A_M4A_GLCAASE)
   H2O + Tolfenamic Acid M4A => D-glucuronate + H+ + Tolfenamic Acid 1A  (cytosol)
   Genes: 1182692.3.2158_56.peg

168. N-(2-Methyl-3- Chloro-4-Hydroxyphenyl)-Anthranilic Acid beta-glucuronidase (TLF_A_M4_GLCAASE)
   H2O + N-(2-Methyl-3- Chloro-4-Hydroxyphenyl)-Anthranilic Acid => D-glucuronate + H+ + Tolfenamic Acid 1A  (cytosol)
   Genes: 1182692.3.2158_56.peg

169. Tolfenamic Acid M5A beta-glucuronidase (TLF_A_M5A_GLCAASE)
   H2O + Tolfenamic Acid M5A => D-glucuronate + Tolfenamic Acid 1B  (cytosol)
   Genes: 1182692.3.2158_56.peg

170. Tolfenamic Acid M5B beta-glucuronidase (TLF_A_M5B_GLCAASE)
   H2O + Tolfenamic Acid M5B => D-glucuronate + N-(2-Methyl-3-Chloro-5-Hydroxyphenyl)-Anthranilic Acid  (cytosol)
   Genes: 1182692.3.2158_56.peg

171. N-(2-Methyl-3-Chloro-5-Hydroxyphenyl)-Anthranilic Acid beta-glucuronidase (TLF_A_M5_GLCAASE)
   H2O + N-(2-Methyl-3-Chloro-5-Hydroxyphenyl)-Anthranilic Acid => D-glucuronate + H+ + Tolfenamic Acid 1B  (cytosol)
   Genes: 1182692.3.2158_56.peg

172. N-(2-Carboxy-3-Chlorophenyl)-Anthranilic Acid beta-glucuronidase (TLF_A_M6_GLCAASE)
   H2O + N-(2-Carboxy-3-Chlorophenyl)-Anthranilic Acid => D-glucuronate + H+ + Tolfenamic Acid 4  (cytosol)
   Genes: 1182692.3.2158_56.peg

173. N-(2-Methyl-3-Chloro-4-Metoxyphenyl)-Anthranilic Acid beta-glucuronidase (TLF_A_M9_GLCAASE)
   H2O + N-(2-Methyl-3-Chloro-4-Metoxyphenyl)-Anthranilic Acid => D-glucuronate + H+ + Tolfenamic Acid 1X  (cytosol)
   Genes: 1182692.3.2158_56.peg

174. Telmisartan Glucuronide beta-glucuronidase (TLMS_GLC_GLCAASE)
   H2O + Telmisartan Glucuronide => D-glucuronate + H+ + Telmisartan  (cytosol)
   Genes: 1182692.3.2158_56.peg

175. Tolcapone N-Acetyl Amino Glucuronide beta-glucuronidase (TOLCP_AC_GLC_GLCAASE)
   H2O + Tolcapone N-Acetyl Amino Glucuronide => D-glucuronate + Tolcapone N-Acetyl Amino Metabolite  (cytosol)
   Genes: 1182692.3.2158_56.peg

176. Tolcapone Amine Glucuronide beta-glucuronidase (TOLCP_AM_GLC_GLCAASE)
   H2O + Tolcapone Amine Glucuronide => D-glucuronate + Tolcapone Amine Derivative  (cytosol)
   Genes: 1182692.3.2158_56.peg

177. Tolcapone 3-Beta-D-Glucuronide beta-glucuronidase (TOLCP_GLC_GLCAASE)
   H2O + Tolcapone 3-Beta-D-Glucuronide => D-glucuronate + Tolcapone  (cytosol)
   Genes: 1182692.3.2158_56.peg

178. Tempol 1-O-Glucuronide And 4-O-Glucoside beta-glucuronidase (TPNO_1GLC_4G_GLCAASE)
   H2O + Tempol 1-O-Glucuronide And 4-O-Glucoside => D-glucuronate + H+ + Tempol 4-O-Glucoside  (cytosol)
   Genes: 1182692.3.2158_56.peg

179. Tempol 4-O-Glucuronide beta-glucuronidase (TPNO_4GLC_GLCAASE)
   H2O + Tempol 4-O-Glucuronide => D-glucuronate + H+ + Tempol Hydroxylamine  (cytosol)
   Genes: 1182692.3.2158_56.peg

180. thiomethyl-sulphoxide-acetaminophen-glucuronide beta-glucuronidase (TSACMGLUC_GLCAASE)
   H2O + thiomethyl-sulphoxide-acetaminophen-glucuronide => D-glucuronate + thiomethyl-sulphoxide-conjugate-acetaminophen  (cytosol)
   Genes: 1182692.3.2158_56.peg

181. Eltrombopag M3 (Glucuronide Conjugate) beta-glucuronidase (ELTR_M3_GLCAASE)
   2 S-Adenosyl-L-homocysteine + Eltrombopag M3 (Glucuronide Conjugate) + 4 H+ + 2 NADH => 2 S-Adenosyl-L-methionine + D-glucuronate + 2 NAD+ + Sb-611855 (Intermediate Of M3)  (cytosol)
   Genes: 1182692.3.2158_56.peg

182. glucuronide-conjugate of 3-methoxy-acetaminophen beta-glucuronidase (GLC3MEACP_GLCAASE)
   S-Adenosyl-L-methionine + glucuronide-conjugate of 3-methoxy-acetaminophen + H2O => 3-methoxy-acetaminophen + S-Adenosyl-L-homocysteine + D-glucuronate + H+  (cytosol)
   Genes: 1182692.3.2158_56.peg

Genes: 1182692.3.2158_56.peg, 1182692.3.2835_36.peg, 1182692.3.1991_48.peg, 1182692.3.925.peg